SRR9219900.asm1 (Gibbons-Lab/2021_microbiome_course_data): Carbohydrate Metabolism
Organism: an organism or community that the file does not name
10 reactions and 8 genes.
The model file names no subsystems; reactions are grouped by the subsystem or pathway that their identifiers have in BiGG, VMH, KEGG or MetaCyc, so a group may be only a fragment of its pathway.

1. 6-phospho-beta-galactosidase (6PGALSZ_1)
   H2O + Lactose-6-phosphate <-> D-Galactose 6-phosphate + Beta-D-Glucose  (cytosol)
   Genes: k141_36_81

2. ATP D-glucose 6-phosphotransferase (GLCBPP)
   ATP + Beta-D-Glucose -> ADP + Beta D glucose 6 phosphate + H+  (cytosol)
   Genes: k141_111_71

3. Arbutin 6-phosphate glucohydrolase (AB6PGH_1)
   Arbutin 6-phosphate + H2O -> Beta D glucose 6 phosphate + Hydroquinone  (cytosol)
   Genes: k141_162_38

4. Acetate CoA ligase AMP-forming (ACOAM)
   Acetate + ATP -> Acetyl adenylate + Diphosphate  (cytosol)
   Genes: k141_71_158

5. Acetyl adenylate CoA ligase AMP-forming (AACLAM)
   Acetyl adenylate + Coenzyme A <-> Acetyl-CoA + AMP  (cytosol)
   Genes: k141_71_158

6. Hexokinase (D-glucose:ATP) (HEX1_1)
   ATP + D-Glucose -> ADP + D-Glucose 6-phosphate + H+  (cytosol)
   Genes: k141_111_71

7. Hexokinase (D-fructose:ATP) (HEX7_1)
   ATP + D-Fructose -> ADP + D-Fructose 6-phosphate + H+  (cytosol)
   Genes: k141_93_108

8. NAD synthase (nh3) (NADS1_1)
   ATP + Deamino-NAD+ + Ammonium -> AMP + Nicotinamide adenine dinucleotide + Diphosphate + H+  (cytosol)
   Genes: k141_95_69

9. Ribokinase reversible (RBK2)
   ATP + D-Ribose -> ADP + Alpha-D-Ribose 5-phosphate + H+  (cytosol)
   Genes: k141_101_6

10. Tagatose-6-phosphate kinase (T6PK)
   ATP + D-Tagatose 6-phosphate -> ADP + D-Tagatose 1,6-biphosphate + H+  (cytosol)
   Genes: k141_93_106